Pathway: Phenylalanine, tyrosine and tryptophan biosynthesis - Bacillus thuringiensis MC28
KEGG pathway btm00400
Organism: Bacillus thuringiensis MC28 (Prokaryotes > Bacteria > Bacilli > Bacillus)
Projected from a reference pathway through KEGG orthologs, so not all of it need apply to this organism.
Class: Metabolism > Amino acid metabolism

Tryptophan biosynthesis, chorismate => tryptophan (module M00023, complete in this genome)
1) Chorismate => Anthranilate. Chorismate + Ammonia <=> Anthranilate + Pyruvate + H2O (R00985, EC 4.1.3.27). Catalysed by anthranilate synthase component I: MC28_0458; anthranilate synthase component II: MC28_0459. Alternatively: Chorismate + L-Glutamine <=> Anthranilate + Pyruvate + L-Glutamate (R00986, EC 4.1.3.27). Catalysed by anthranilate synthase component I: MC28_0458; anthranilate synthase component II: MC28_0459.
2) Anthranilate <=> N-(5-Phospho-D-ribosyl)anthranilate. N-(5-Phospho-D-ribosyl)anthranilate + Diphosphate <=> Anthranilate + 5-Phospho-alpha-D-ribose 1-diphosphate (R01073, EC 2.4.2.18). Catalysed by anthranilate phosphoribosyltransferase: trpD (MC28_0460).
3) N-(5-Phospho-D-ribosyl)anthranilate <=> 1-(2-Carboxyphenylamino)-1-deoxy-D-ribulose 5-phosphate (R03509, EC 5.3.1.24). Catalysed by phosphoribosylanthranilate isomerase: trpF (MC28_0462).
4) 1-(2-Carboxyphenylamino)-1-deoxy-D-ribulose 5-phosphate <=> Indoleglycerol phosphate. 1-(2-Carboxyphenylamino)-1-deoxy-D-ribulose 5-phosphate <=> Indoleglycerol phosphate + CO2 + H2O (R03508, EC 4.1.1.48). Catalysed by indole-3-glycerol phosphate synthase: trpC (MC28_0461).
5) Indoleglycerol phosphate <=> L-Tryptophan. L-Serine + Indoleglycerol phosphate <=> L-Tryptophan + D-Glyceraldehyde 3-phosphate + H2O (R02722, EC 4.2.1.20). Catalysed by tryptophan synthase alpha chain: trpA (MC28_0464); tryptophan synthase beta chain: trpB (MC28_0463).

Shikimate pathway, phosphoenolpyruvate + erythrose-4P => chorismate (module M00022, partly present)
1) Phosphoenolpyruvate + D-Erythrose 4-phosphate => 2-Dehydro-3-deoxy-D-arabino-heptonate 7-phosphate. Phosphoenolpyruvate + D-Erythrose 4-phosphate + H2O <=> 2-Dehydro-3-deoxy-D-arabino-heptonate 7-phosphate + Orthophosphate (R01826, EC 2.5.1.54). Catalysed by 3-deoxy-7-phosphoheptulonate synthase / chorismate mutase: MC28_2143.
2) 2-Dehydro-3-deoxy-D-arabino-heptonate 7-phosphate => 3-Dehydroquinate. 2-Dehydro-3-deoxy-D-arabino-heptonate 7-phosphate <=> 3-Dehydroquinate + Orthophosphate (R03083, EC 4.2.3.4). Catalysed by 3-dehydroquinate synthase: aroB (MC28_0751).
3) 3-Dehydroquinate <=> 3-Dehydroshikimate. 3-Dehydroquinate <=> 3-Dehydroshikimate + H2O (R03084, EC 4.2.1.10). Catalysed by 3-dehydroquinate dehydratase II: aroQ (MC28_3492).
4) 3-Dehydroshikimate <=> Shikimate. Reaction R02413. No gene is listed for this step.
5) Shikimate => Shikimate 3-phosphate. ATP + Shikimate <=> ADP + Shikimate 3-phosphate (R02412, EC 2.7.1.71). Catalysed by shikimate kinase: aroK (MC28_3527).
6) Shikimate 3-phosphate <=> 5-O-(1-Carboxyvinyl)-3-phosphoshikimate. Phosphoenolpyruvate + Shikimate 3-phosphate <=> Orthophosphate + 5-O-(1-Carboxyvinyl)-3-phosphoshikimate (R03460, EC 2.5.1.19). Catalysed by 3-phosphoshikimate 1-carboxyvinyltransferase: aroA (MC28_2139).
7) 5-O-(1-Carboxyvinyl)-3-phosphoshikimate => Chorismate. 5-O-(1-Carboxyvinyl)-3-phosphoshikimate <=> Chorismate + Orthophosphate (R01714, EC 4.2.3.5). Catalysed by chorismate synthase: aroC1 (MC28_0750), aroC2 (MC28_2142).

Further reactions
* Chorismate <=> Prephenate (R01715, EC 5.4.99.5). Catalysed by 3-deoxy-7-phosphoheptulonate synthase / chorismate mutase: MC28_2143.
* Prephenate => Phenylpyruvate. Prephenate <=> Phenylpyruvate + H2O + CO2 (R01373, EC 4.2.1.51). Catalysed by prephenate dehydratase: MC28_3725.
* Phenylpyruvate <=> L-Phenylalanine. L-Phenylalanine + 2-Oxoglutarate <=> Phenylpyruvate + L-Glutamate (R00694, EC 2.6.1.1, 2.6.1.9). Catalysed by aspartate aminotransferase: MC28_0779; histidinol-phosphate aminotransferase: hisC1 (MC28_0752), hisC2 (MC28_2141).
* Prephenate <=> 3-(4-Hydroxyphenyl)pyruvate. Prephenate + NAD+ <=> 3-(4-Hydroxyphenyl)pyruvate + CO2 + NADH + H+ (R01728, EC 1.3.1.12). Catalysed by prephenate dehydrogenase: MC28_2140.
* 3-(4-Hydroxyphenyl)pyruvate <=> L-Tyrosine. L-Tyrosine + 2-Oxoglutarate <=> 3-(4-Hydroxyphenyl)pyruvate + L-Glutamate (R00734, EC 2.6.1.1, 2.6.1.9). Catalysed by aspartate aminotransferase: MC28_0779; histidinol-phosphate aminotransferase: hisC1, hisC2.
* L-Arogenate => L-Phenylalanine. L-Arogenate <=> L-Phenylalanine + H2O + CO2 (R00691, EC 4.2.1.51). Catalysed by prephenate dehydratase: MC28_3725.
* Indoleglycerol phosphate <=> Indole. Indoleglycerol phosphate <=> Indole + D-Glyceraldehyde 3-phosphate (R02340, EC 4.2.1.20). Catalysed by tryptophan synthase alpha chain: trpA; tryptophan synthase beta chain: trpB.
* Indole => L-Tryptophan. L-Serine + Indole <=> L-Tryptophan + H2O (R00674, EC 4.2.1.20). Catalysed by tryptophan synthase alpha chain: trpA; tryptophan synthase beta chain: trpB.
* L-Phenylalanine => L-Tyrosine. Tetrahydrobiopterin + L-Phenylalanine + Oxygen <=> Dihydrobiopterin + L-Tyrosine + H2O (R01795, EC 1.14.16.1). Catalysed by phenylalanine-4-hydroxylase: MC28_3648.

Modules complete in this genome
* Tryptophan biosynthesis, chorismate => tryptophan (M00023)
